SRR9275499.asm1 (Gibbons-Lab/2021_microbiome_course_data): Nucleotides
Organism: an organism or community that the file does not name
4 reactions and 1 gene.
The model file names no subsystems; reactions are grouped by the subsystem or pathway that their identifiers have in BiGG, VMH, KEGG or MetaCyc, so a group may be only a fragment of its pathway.

- DAMP + DATP ⇌ 2 DADP in the cytosol. Adenylate kinase (d form), encoded by k141_87_71.
- H2O + 3'-Phosphoadenylyl sulfate → Adenosine 5'-phosphosulfate + Phosphate in the cytosol. 3'-Phospho-5'-adenylyl sulfate 3'-phosphohydrolase (EC 3.1.3.7), no gene assigned.
- CMP + CTP ⇌ 2 CDP in the cytosol. Adenylate kinase, encoded by k141_87_71.
- CTP + DCMP ⇌ CDP + DCDP in the cytosol. Adenylate kinase, encoded by k141_87_71.